One subsystem of complete metabolite info (LewisLabUCSD/celegans_reconciliation), a genome-scale metabolic model of an organism or community that the file does not name: 4 reactions and 3 genes.

1. (S)-3-Methyl-2-oxopentanoate:[dihydrolipoyllysine-residue (2-methylpropanoyl)transferase] lipoyllysine 2-oxidoreductase (decarboxylating, acceptor-2-methylpropanoylating), EC 1.2.4.4
   2-keto-3-methyl-valerate [cytosol] + an [apo BCAA dehydrogenase E2 protein] N6-(lipoyl)lysine [cytosol] => CO2 [extracellular space] + lipoamide acyltransferase N6-(S-[2-methylbutanoyl]dihydrolipoyl)lysine [mitochondrion]
   Genes: (Y39E4A.3) or (tag-173)
   Note: proteins: MONOMER909-2525, F27D4.5

2. (S)-2-methylbutanoyl-CoA:enzyme N6-(dihydrolipoyl)lysine S-(2-methylbutanoyl)transferase, EC 2.3.1.168
   CoA [nucleus] + lipoamide acyltransferase N6-(S-[2-methylbutanoyl]dihydrolipoyl)lysine [mitochondrion] => S-2-methyl-butyryl-CoA [cytosol] + an [apo BCAA dehydrogenase E2 protein] N6-(dihydrolipoyl)lysine [nucleus]
   Genes: ZK669.4
   Note: proteins: ZK669.4

3. (S)-2-methylbutanoyl-CoA:enzyme N6-(dihydrolipoyl)lysine S-(2-methylbutanoyl)transferase, EC 2.3.1.168
   CoA [extracellular space] + lipoamide acyltransferase N6-(S-[2-methylbutanoyl]dihydrolipoyl)lysine [mitochondrion] => S-2-methyl-butyryl-CoA [mitochondrion] + an [apo BCAA dehydrogenase E2 protein] N6-(dihydrolipoyl)lysine [nucleus]
   Genes: ZK669.4
   Note: proteins: ZK669.4

4. (S)-3-Methyl-2-oxopentanoate:[dihydrolipoyllysine-residue (2-methylpropanoyl)transferase] lipoyllysine 2-oxidoreductase (decarboxylating, acceptor-2-methylpropanoylating), EC 1.2.4.4
   2-keto-3-methyl-valerate [mitochondrion] + an [apo BCAA dehydrogenase E2 protein] N6-(lipoyl)lysine [cytosol] => CO2 [extracellular space] + lipoamide acyltransferase N6-(S-[2-methylbutanoyl]dihydrolipoyl)lysine [mitochondrion]
   Genes: (Y39E4A.3) or (tag-173)
   Note: proteins: MONOMER909-2525, F27D4.5

Subsystem: branched-chain alpha-keto acid dehydrogenase complex (for 2-keto-3-methylvalerate)